SRR9222209.asm1 (Gibbons-Lab/2021_microbiome_course_data): Cysteine Metabolism
Organism: an organism or community that the file does not name
17 reactions and 16 genes.
The model file names no subsystems; reactions are grouped by the subsystem or pathway that their identifiers have in BiGG, VMH, KEGG or MetaCyc, so a group may be only a fragment of its pathway.

1. 3-sulfino-alanine transaminase (irreversible), EC 2.6.1.1
   3-Sulfino-L-alanine + 2-Oxoglutarate + H+ ⇌ 3-Sulfinopyruvate + L-Glutamate  (cytosol)
   Genes: k141_119_19 or k141_83_61

2. Alanyl aminopeptidase (cys-gly), EC 3.4.11.1, 3.4.11.2, 3.4.11.23, 3.4.13.-, 3.4.13.18
   Cys Gly + H2O → L-Cysteine + Glycine  (cytosol)
   Genes: k141_123_14 or k141_28_67 or k141_81_9

3. Cysteine Desulfhydrase, EC 4.4.1.1, 4.4.1.28, 4.4.1.8
   L-Cysteine + H2O → Hydrogen sulfide + Ammonium + Pyruvate  (cytosol)
   Genes: k141_109_51 or k141_129_12 or k141_83_71

4. Cysteine synthase, EC 2.5.1.47, 2.5.1.65
   O-Acetyl-L-serine + Hydrogen sulfide → Acetate + L-Cysteine + H+  (cytosol)
   Genes: k141_25_38 or k141_83_57 or k141_92_218

5. Cysteine desulfurase
   L-Cysteine ⇌ L-Alanine + Sulfur  (cytosol)
   Genes: k141_28_67

6. Cysteine transaminase, EC 2.6.1.1, 2.6.1.3
   2-Oxoglutarate + L-Cysteine → L-Glutamate + Mercaptopyruvate  (cytosol)
   Genes: k141_119_19 or k141_83_61

7. Cysteine synthase, EC 2.5.1.47, 2.5.1.65
   O-Acetyl-L-serine + Hydrogen sulfide → Acetate + L-Cysteine + H+  (cytosol)
   Genes: k141_92_218

8. ASPA2
   3-Sulfino-L-alanine + 2-Oxoglutarate + H+ → 3-Sulfinopyruvate + L-Glutamate  (cytosol)
   Genes: k141_119_19

9. D-cysteine desulfhydrase, EC 4.4.1.15
   D-Cysteine + H2O → Hydrogen sulfide + Ammonium + Pyruvate  (cytosol)
   Genes: k141_83_71

10. Phosphoadenylyl-sulfate reductase (thioredoxin), EC 1.8.4.8
   3'-Phosphoadenylyl sulfate + Reduced thioredoxin → 2 H+ + Adenosine 3',5'-bisphosphate + Sulfite + Oxidized thioredoxin  (cytosol)
   Genes: k141_109_17 or k141_72_40

11. 3',5'-bisphosphate nucleotidase, EC 3.1.3.7, 3.1.3.97
   H2O + Adenosine 3',5'-bisphosphate → AMP + Phosphate  (cytosol)

12. Sulfite reductase (NADPH2), EC 1.8.1.2
   5 H+ + 3 Nicotinamide adenine dinucleotide phosphate - reduced + Sulfite → 3 H2O + Hydrogen sulfide + 3 Nicotinamide adenine dinucleotide phosphate  (cytosol)
   Genes: k141_92_201

13. Sulfate adenyltransferase, EC 2.7.7.4
   ATP + GTP + H2O + Sulfate → Adenosine 5'-phosphosulfate + GDP + Phosphate + Diphosphate  (cytosol)
   Genes: k141_16_1 or k141_72_40

14. Serine O-acetyltransferase, EC 2.3.1.30
   Acetyl-CoA + L-Serine ⇌ O-Acetyl-L-serine + Coenzyme A  (cytosol)
   Genes: k141_90_9

15. Cysteine synthase  Thiosulfate, EC 2.5.1.47, 2.5.1.49, 4.2.99.8
   O-Acetyl-L-serine + Reduced thioredoxin + Thiosulfate → Acetate + L-Cysteine + H+ + Sulfite + Oxidized thioredoxin  (cytosol)
   Genes: k141_83_57 or k141_92_218

16. O-acetyl-L-serine sulfhydrylase, EC 2.5.1.47
   O-Acetyl-L-serine + Thiosulfate → Acetate + S-Sulfo-L-cysteine  (cytosol)
   Genes: k141_129_12 or k141_92_218

17. S-sulfo-L-cysteine sulfite lyase
   2 Reduced glutathione + S-Sulfo-L-cysteine → L-Cysteine + Oxidized glutathione + H+ + Sulfite  (cytosol)

Genes: k141_119_19, k141_83_61, k141_83_57, k141_92_218, k141_123_14, k141_28_67, k141_81_9, k141_83_71, k141_109_51, k141_129_12, k141_25_38, k141_109_17, k141_72_40, k141_16_1, k141_90_9, k141_92_201